Phenylalanine metabolism in Chlamydia trachomatis IU824
Subsystem of 1260222.3 (emmamglass/PATHGENN), a genome-scale metabolic model of Chlamydia trachomatis IU824. It holds 4 reactions and 4 genes.
The model file names no subsystems; reactions are grouped by the subsystem or pathway that their identifiers have in BiGG, VMH, KEGG or MetaCyc, so a group may be only a fragment of its pathway.
Gene identifiers with a prefix, such as lagg:B0E33_10030, appear to be sequence matches in KEGG and can belong to other species.

reaction | equation | compartment | EC | gene rule | PMID
2-phenylacetamide amidohydrolase | 2-Phenylacetamide + H2O + H+ ⇌ PACT + NH3 | cytosol | 3.5.1.4 | lagg:B0E33_10030 or vei:Veis_0353 | -
Phenylalanine Transaminase | L-Glutamate + Phenylpyruvate ⇌ 2-Oxoglutarate + L-Phenylalanine | cytosol | 2.6.1.1, 2.6.1.5, 2.6.1.57 | ctg:E11023_03360 | -
3-(3-Hydroxyphenyl)Propanoate,Nadh:Oxygen Oxidoreductase (2-Hydroxylating) | Dihydro-3-coumaric acid + NADH + O2 + H+ → 2,3-Dihydroxyphenylpropanoate + H2O + NAD | cytosol | 1.14.13.127 | bgz:XH91_03390 | -
(2E)-3-(3-Hydroxyphenyl)Prop-2-Enoate,Nadh:Oxygen Oxidoreductase (2-Hydroxylating) | 3-Coumaric acid + NADH + O2 + H+ → 2,3-dihydroxicinnamic acid + H2O + NAD | cytosol | 1.14.13.127 | bgz:XH91_03390 | -